762948.4 (emmamglass/Bacterial_Pathogens_GENRE_Database): Lysine degradation
Organism: Rothia dentocariosa ATCC 17931
4 reactions and 3 genes.
The model file names no subsystems; reactions are grouped by the subsystem or pathway that their identifiers have in BiGG, VMH, KEGG or MetaCyc, so a group may be only a fragment of its pathway.
The model names genes by KEGG entries, such as rdn:HMPREF0733_10027. These are probably homologs, not this organism's own genes.

1. 2-Oxoglutarate Dehydrogenase E1 Component, Putative / Oxoglutarate Decarboxylase, Putative / Alpha-Ketoglutaric Dehydrogenase, Putative, EC 1.2.4.2
   2-Oxoadipate + Lipoamide <=> S-Glutaryldihydrolipoamide-E + CO2  (cytosol)
   Genes: rdn:HMPREF0733_10027

2. 2-oxoacid dehydrogenase family protein, EC 2.3.1.61
   Glutaryl-CoA + Dihydrolipoamide <=> CoA + H+ + S-Glutaryldihydrolipoamide-E  (cytosol)
   Genes: rdn:HMPREF0733_10006

3. glutarate-semialdehyde:NAD+ oxidoreductase, EC 1.2.1.20
   5-Oxopentanoate + H2O + NAD <=> Glutarate + NADH + 2 H+  (cytosol)
   Genes: rdn:HMPREF0733_11938

4. rxn11598, EC 3.4.-.-
   N6,N6,N6-Trimethyl-L-lysine + 2 Protein <=> 2 H2O + Protein N6,N6,N6-trimethyl-L-lysine  (cytosol)